Lactobacillus salivarius strain gul1 (Tjmoutinho/Lactobacillus): Terpenoid backbone biosynthesis
Organism: Ligilactobacillus salivarius
8 reactions and 8 genes.
The model file names no subsystems; reactions are grouped by the subsystem or pathway that their identifiers have in BiGG, VMH, KEGG or MetaCyc, so a group may be only a fragment of its pathway.

1. ATP:(R)-mevalonate 5-phosphotransferase, EC 2.7.1.36
   ATP + Mevalonic acid <=> ADP + H+ + 5-phosphomevalonate  (cytosol)
   Genes: 1624__SBML_DOT9SBML_DOT__peg_._1498 or 1624__SBML_DOT9SBML_DOT__peg_._263

2. ATP:(R)-5-phosphomevalonate phosphotransferase, EC 2.7.4.2
   ATP + H+ + 5-phosphomevalonate <=> ADP + 5-diphosphomevalonate  (cytosol)
   Genes: 1624__SBML_DOT9SBML_DOT__peg_._1496

3. ATP:(R)-5-diphosphomevalonate carboxy-lyase (adding ATP; isopentenyl-diphosphate-forming), EC 4.1.1.33
   ATP + 5-diphosphomevalonate => ADP + Phosphate + CO2 + Isopentenyldiphosphate  (cytosol)
   Genes: 1624__SBML_DOT9SBML_DOT__peg_._1497

4. Isopentenyl-diphosphate delta3-delta2-isomerase, EC 5.3.3.2
   Isopentenyldiphosphate <=> DMAPP  (cytosol)
   Genes: 1624__SBML_DOT9SBML_DOT__peg_._1495

5. Dimethylallyl-diphosphate:isopentenyl-diphosphate, EC 2.5.1.1
   Isopentenyldiphosphate + DMAPP => PPi + H+ + Geranyldiphosphate  (cytosol)
   Genes: 1624__SBML_DOT9SBML_DOT__peg_._1349

6. Geranyl-diphosphate:isopentenyl-diphosphate geranyltrans-transferase, EC 2.5.1.10
   Isopentenyldiphosphate + Geranyldiphosphate => PPi + H+ + Farnesyldiphosphate  (cytosol)
   Genes: 1624__SBML_DOT9SBML_DOT__peg_._1349 or 1624__SBML_DOT9SBML_DOT__peg_._1349

7. Undecaprenyl diphosphate synthase, EC 2.5.1.31
   8 Isopentenyldiphosphate + Farnesyldiphosphate <=> 8 PPi + 8 H+ + Bactoprenyl diphosphate  (cytosol)
   Genes: 1624__SBML_DOT9SBML_DOT__peg_._1376

8. (R)-Mevalonate:NAD+ oxidoreductase (CoA-acetylating), EC 1.1.1.88
   2 NAD + CoA + Mevalonic acid <=> 2 NADH + 2 H+ + HMG-CoA  (cytosol)
   Genes: 1624__SBML_DOT9SBML_DOT__peg_._1127

Genes: 1624__SBML_DOT9SBML_DOT__peg_._1495, 1624__SBML_DOT9SBML_DOT__peg_._1497, 1624__SBML_DOT9SBML_DOT__peg_._1498, 1624__SBML_DOT9SBML_DOT__peg_._263, 1624__SBML_DOT9SBML_DOT__peg_._1127, 1624__SBML_DOT9SBML_DOT__peg_._1349, 1624__SBML_DOT9SBML_DOT__peg_._1496, 1624__SBML_DOT9SBML_DOT__peg_._1376